ModelinRefCondition_allSinks (SystemsBioinformatics/cbmpy): Alternate Carbon Metabolism
Organism: an organism or community that the file does not name
19 reactions.
The model file names no subsystems; reactions are grouped by the subsystem or pathway that their identifiers have in BiGG, VMH, KEGG or MetaCyc, so a group may be only a fragment of its pathway.

1. UDPglucose--hexose-1-phosphate uridylyltransferase (UGLT), EC 2.7.7.12
   alpha-D-Galactose 1-phosphate + UDPglucose ⇌ UDPgalactose + D-Glucose 1-phosphate  (cytosol)

2. phosphoglucomutase (PGMT), EC 5.4.2.2, 5.4.2.5, 5.4.2.8
   D-Glucose 1-phosphate ⇌ D-Glucose 6-phosphate  (cytosol)

3. UDPglucose 4-epimerase (UDPG4E), EC 5.1.3.2
   UDPglucose ⇌ UDPgalactose  (cytosol)

4. lacaldehyde reductase (S-propane-1,2-diol forming) (LCARS), EC 1.1.1.77
   H+ + NADH + L-Lactaldehyde ⇌ NAD+ + (S)-Propane-1,2-diol  (cytosol)

5. D-fructokinase // D-fructose(D-mannose)kinase // fructokinase // fructokinase (phosphorylating) (HEX7), EC 2.7.1.1, 2.7.1.4
   ATP + D-Fructose → ADP + H+ + D-Fructose 6-phosphate  (cytosol)

6. mannose-6-phosphate isomerase (MAN6PI), EC 5.3.1.8
   D-Mannose 6-phosphate ⇌ D-Fructose 6-phosphate  (cytosol)

7. phosphopentomutase (PPM), EC 5.4.2, 5.4.2.2, 5.4.2.7
   alpha-D-Ribose 1-phosphate ⇌ alpha-D-Ribose 5-phosphate  (cytosol)

8. Phosphoglycolate phosphatase (PGLYCP), EC 3.1.3.18
   H2O + 2-Phosphoglycolate → Phosphate + Glycolate  (cytosol)

9. phosphomannomutase (PMANM), EC 5.4.2.8
   D-Mannose 1-phosphate ⇌ D-Mannose 6-phosphate  (cytosol)

10. Deoxyribokinase (DRBK), EC 2.7.1.15
   ATP + Deoxyribose → ADP + H+ + 2-Deoxy-D-ribose 5-phosphate  (cytosol)

11. deoxyribose-phosphate aldolase (DRPA), EC 4.1.2.4
   2-Deoxy-D-ribose 5-phosphate → Acetaldehyde + Glyceraldehyde 3-phosphate  (cytosol)

12. alcohol dehydrogenase (glycerol) (ALCD19), EC 1.1.1.21, 1.1.1.72
   H+ + NADH + D-Glyceraldehyde ⇌ NAD+ + Glycerol  (cytosol)

13. Glycerol dehydrogenase (GLYCDx), EC 1.1.1.6
   NAD+ + Glycerol → H+ + NADH + Dihydroxyacetone  (cytosol)

14. glycerol kinase (GLYK), EC 2.7.1.30
   ATP + Glycerol → ADP + H+ + Glycerol 3-phosphate  (cytosol)

15. glycerol-3-phosphate dehydrogenase (NAD) (G3PD2), EC 1.1.1.94
   NAD+ + Glycerol 3-phosphate ⇌ H+ + NADH + Dihydroxyacetone phosphate  (cytosol)

16. Phosphofructokinase (2) (PFK_2), EC 2.7.1.11, 2.7.1.144, 2.7.1.56
   ATP + D-Tagatose 6-phosphate → ADP + H+ + D-Tagatose 1,6-biphosphate  (cytosol)

17. Cytidine hydrolase (CYTDH), EC 3.2.2.3, 3.2.2.8
   H2O + Cytidine → Cytosine + D-Ribose  (cytosol)

18. ribokinase (RBK), EC 2.7.1.15
   ATP + D-Ribose → ADP + H+ + alpha-D-Ribose 5-phosphate  (cytosol)

19. tartronate semialdehyde reductase (TRSARr), EC 1.1.1, 1.1.1.60
   H+ + NADH + 2-Hydroxy-3-oxopropanoate ⇌ NAD+ + (R)-Glycerate  (cytosol)